Murein Recycling in Rhizobium leguminosarum bv trifolii WSM1689
Subsystem of EMBL GEMs Rhizobium leguminosarum bv trifolii WSM1689, a genome-scale metabolic model of Rhizobium leguminosarum bv trifolii WSM1689. It holds 30 reactions and 21 genes.
The model file names no subsystems; reactions are grouped by the subsystem or pathway that their identifiers have in BiGG, VMH, KEGG or MetaCyc, so a group may be only a fragment of its pathway.

1. Murein D,D-endopeptidase (murein5px4p) (periplasm)
   H2O + Two disacharide linked murein units, pentapeptide crosslinked tetrapeptide (A2pm->D-ala) (middle of chain) → Two linked disacharide pentapeptide and tetrapeptide murein units (uncrosslinked, middle of chain)  (periplasm)
   Genes: WP_025396678.1

2. Murein D,D-endopeptidase (murein4px4px4p) (periplasm)
   H2O + Three disacharide linked murein units (tetrapeptide crosslinked tetrapeptide (A2pm->D-ala) & tetrapeptide corsslinked tetrapeptide (A2pm->D-ala)) (middle of chain) → Three disacharide linked murein units (tetrapeptide crosslinked tetrapeptide (A2pm->D-ala), one uncrosslinked tetrapaptide) (middle of chain)  (periplasm)
   Genes: WP_025396678.1

3. Murein lytic transglycosylase (murein4px4p4p) (periplasm)
   Three disacharide linked murein units (tetrapeptide crosslinked tetrapeptide (A2pm->D-ala), one uncrosslinked tetrapaptide) (middle of chain) → N-Acetyl-D-glucosamine(anhydrous)N-Acetylmuramyl-tetrapeptide + Two disacharide linked murein units, tetrapeptide corsslinked tetrapeptide (A2pm->D-ala) (middle of chain)  (periplasm)
   Genes: WP_025393921.1 or WP_025396505.1 or WP_025396636.1 or WP_025398112.1

4. N-Acetyl-D-glucosamine(anhydrous)N-Acetylmuramyl-tetrapeptide amidase (periplasm)
   N-Acetyl-D-glucosamine(anhydrous)N-Acetylmuramyl-tetrapeptide + H2O → L-alanine-D-glutamate-meso-2,6-diaminoheptanedioate-D-alanine + N-Acetyl-D-glucosamine(anhydrous)N-Acetylmuramic acid  (periplasm)
   Genes: WP_025394128.1

5. Tetrapeptide (LalaDgluMdapDala) transport via ABC system (periplasm)
   ATP [cytosol] + H2O [cytosol] + L-alanine-D-glutamate-meso-2,6-diaminoheptanedioate-D-alanine [periplasm] → L-alanine-D-glutamate-meso-2,6-diaminoheptanedioate-D-alanine [cytosol] + ADP [cytosol] + H+ [cytosol] + Phosphate [cytosol]
   Genes: WP_003541883.1 and WP_018495229.1 and WP_025395517.1 and WP_025395518.1 and WP_025395519.1

6. Tetrapeptide L,D-carboxypeptidase
   L-alanine-D-glutamate-meso-2,6-diaminoheptanedioate-D-alanine + H2O → L-alanine-D-glutamate-meso-2,6-diaminoheptanedioate + D-Alanine  (cytosol)

7. L-alanyl-gamma-D-glutamyl-meso-diaminopimelate hydrolase
   L-alanine-D-glutamate-meso-2,6-diaminoheptanedioate + H2O → Meso-2,6-Diaminoheptanedioate + L-alanine-D-glutamate  (cytosol)

8. L-alanyl-gamma-glutamate epimerase, EC 5.1.1.20
   L-alanine-D-glutamate ⇌ L-alanine-L-glutamate  (cytosol)
   Genes: WP_025394777.1

9. L-alanyl-gamma-L-glutamate peptidase, EC 3.4.13.18
   L-alanine-L-glutamate + H2O → L-Alanine + L-Glutamate  (cytosol)

10. UDP-N-acetylmuramate:L-alanyl-gamma-D-glutamyl-meso-diaminopimelate ligase
   L-alanine-D-glutamate-meso-2,6-diaminoheptanedioate + ATP + UDP-N-acetylmuramate → ADP + H+ + Phosphate + UDP-N-acetylmuramoyl-L-alanyl-D-gamma-glutamyl-meso-2,6-diaminopimelate  (cytosol)

11. GlcNAc-anhMurNAc tetrapeptide transport in via proton symport (periplasm)
   N-Acetyl-D-glucosamine(anhydrous)N-Acetylmuramyl-tetrapeptide [periplasm] + H+ [periplasm] → N-Acetyl-D-glucosamine(anhydrous)N-Acetylmuramyl-tetrapeptide [cytosol] + H+ [cytosol]

12. N-Acetyl-D-glucosamine(anhydrous)N-Acetylmuramyl-tetrapeptide amidase
   N-Acetyl-D-glucosamine(anhydrous)N-Acetylmuramyl-tetrapeptide + H2O → L-alanine-D-glutamate-meso-2,6-diaminoheptanedioate-D-alanine + N-Acetyl-D-glucosamine(anhydrous)N-Acetylmuramic acid  (cytosol)
   Genes: WP_025395327.1

13. N-Acetyl-D-glucosamine(anhydrous)N-Acetylmuramyl beta -1,4-N-acetylglucosaminidase
   N-Acetyl-D-glucosamine(anhydrous)N-Acetylmuramic acid + H2O → N-Acetyl-D-glucosamine + 1,6-anhydrous-N-Acetylmuramate  (cytosol)
   Genes: WP_025394331.1

14. N-acetylglucosamine kinase, EC 2.7.1.59
   N-Acetyl-D-glucosamine + ATP → N-Acetyl-D-glucosamine 6-phosphate + ADP + H+  (cytosol)
   Genes: WP_025396112.1

15. 1,6-anhydrous-N-Acetylmuramate kinase
   1,6-anhydrous-N-Acetylmuramate + ATP + H2O → N-acetylmuramate 6-phosphate + ADP + H+  (cytosol)
   Genes: WP_025394716.1

16. N-Acetyl-D-glucosamine(anhydrous)N-Acetylmuramyl-tetrapeptide L,D-carboxypeptidase
   N-Acetyl-D-glucosamine(anhydrous)N-Acetylmuramyl-tetrapeptide + H2O → D-Alanine + N-Acetyl-D-glucosamine(anhydrous)N-Acetylmuramyl-tripeptide  (cytosol)

17. N-Acetyl-D-glucosamine(anhydrous)N-Acetylmuramyl-tripeptide amidase
   N-Acetyl-D-glucosamine(anhydrous)N-Acetylmuramyl-tripeptide + H2O → L-alanine-D-glutamate-meso-2,6-diaminoheptanedioate + N-Acetyl-D-glucosamine(anhydrous)N-Acetylmuramic acid  (cytosol)
   Genes: WP_025395327.1

18. N-Acetyl-D-glucosamine(anhydrous)N-Acetylmuramyl-tripeptide beta -1,4-N-acetylglucosaminidase
   N-Acetyl-D-glucosamine(anhydrous)N-Acetylmuramyl-tripeptide + H2O → N-Acetyl-D-glucosamine + 1,6-anhydrous-N-Acetylmuramyl-tripeptide  (cytosol)
   Genes: WP_025394331.1

19. Anhydrous-N-Acetylmuramyl-tripeptide amidase
   1,6-anhydrous-N-Acetylmuramyl-tripeptide + H2O → L-alanine-D-glutamate-meso-2,6-diaminoheptanedioate + 1,6-anhydrous-N-Acetylmuramate  (cytosol)
   Genes: WP_025395327.1

20. N-Acetyl-D-glucosamine(anhydrous)N-Acetylmuramyl-tetrapeptide beta -1,4-N-acetylglucosaminidase
   N-Acetyl-D-glucosamine(anhydrous)N-Acetylmuramyl-tetrapeptide + H2O → N-Acetyl-D-glucosamine + 1,6-anhydrous-N-Acetylmuramyl-tetrapeptide  (cytosol)
   Genes: WP_025394331.1

21. Anhydrous-N-Acetylmuramyl-tetrapeptide amidase
   1,6-anhydrous-N-Acetylmuramyl-tetrapeptide + H2O → L-alanine-D-glutamate-meso-2,6-diaminoheptanedioate-D-alanine + 1,6-anhydrous-N-Acetylmuramate  (cytosol)
   Genes: WP_025395327.1

22. Murein D,D-endopeptidase (murein4px4p) (periplasm)
   H2O + Two disacharide linked murein units, tetrapeptide corsslinked tetrapeptide (A2pm->D-ala) (middle of chain) → Two linked disacharide tetrapeptide murein units (uncrosslinked, middle of chain)  (periplasm)
   Genes: WP_025396678.1

23. Murein lytic transglycosylase (murein4p4p) (periplasm)
   Two linked disacharide tetrapeptide murein units (uncrosslinked, middle of chain) → 2 N-Acetyl-D-glucosamine(anhydrous)N-Acetylmuramyl-tetrapeptide  (periplasm)
   Genes: WP_025393921.1 or WP_025396505.1 or WP_025396636.1 or WP_025398112.1

24. Murein L,D-endopeptidase (murein3px3p) (periplasm)
   H2O + Two disacharide linked murein units, tripeptide crosslinked tripeptide (A2pm->A2pm) (middle of chain) → Two linked disacharide tripeptide murein units (uncrosslinked, middle of chain)  (periplasm)
   Genes: WP_025392915.1 or WP_025394721.1 or WP_025396409.1 or WP_025396461.1 or WP_038614188.1

25. Murein lytic transglycosylase (murein3p3p) (periplasm)
   Two linked disacharide tripeptide murein units (uncrosslinked, middle of chain) → 2 N-Acetyl-D-glucosamine(anhydrous)N-Acetylmuramyl-tripeptide  (periplasm)
   Genes: WP_025393921.1 or WP_025396505.1 or WP_025396636.1 or WP_025398112.1

26. N-Acetyl-D-glucosamine(anhydrous)N-Acetylmuramyl-tripeptide amidase (periplasm)
   N-Acetyl-D-glucosamine(anhydrous)N-Acetylmuramyl-tripeptide + H2O → L-alanine-D-glutamate-meso-2,6-diaminoheptanedioate + N-Acetyl-D-glucosamine(anhydrous)N-Acetylmuramic acid  (periplasm)
   Genes: WP_025394128.1

27. Tripeptide (LalaDgluMdap) transport via ABC system (periplasm)
   ATP [cytosol] + H2O [cytosol] + L-alanine-D-glutamate-meso-2,6-diaminoheptanedioate [periplasm] → L-alanine-D-glutamate-meso-2,6-diaminoheptanedioate [cytosol] + ADP [cytosol] + H+ [cytosol] + Phosphate [cytosol]
   Genes: WP_003541883.1 and WP_018495229.1 and WP_025395517.1 and WP_025395518.1 and WP_025395519.1

28. GlcNAc-anhMurNAc tripeptide transport in via proton symport (periplasm)
   N-Acetyl-D-glucosamine(anhydrous)N-Acetylmuramyl-tripeptide [periplasm] + H+ [periplasm] → N-Acetyl-D-glucosamine(anhydrous)N-Acetylmuramyl-tripeptide [cytosol] + H+ [cytosol]

29. Murein L,D-endopeptidase (murein5px3p) (periplasm)
   H2O + Two disacharide linked murein units, pentapeptide corsslinked tripeptide (A2pm->A2pm) (middle of chain) → Two linked disacharide pentapeptide and tripeptide murein units (uncrosslinked, middle of chain)  (periplasm)
   Genes: WP_025392915.1 or WP_025394721.1 or WP_025396409.1 or WP_025396461.1 or WP_038614188.1

30. Murein lytic transglycosylase (murein4p3p) (periplasm)
   Two linked disacharide tetrapeptide and tripeptide murein units (uncrosslinked, middle of chain) → N-Acetyl-D-glucosamine(anhydrous)N-Acetylmuramyl-tripeptide + N-Acetyl-D-glucosamine(anhydrous)N-Acetylmuramyl-tetrapeptide  (periplasm)
   Genes: WP_025393921.1 or WP_025396505.1 or WP_025396636.1 or WP_025398112.1

Genes: WP_003541883.1, WP_018495229.1, WP_025395517.1, WP_025395518.1, WP_025395519.1, WP_025396112.1, WP_025395327.1, WP_025394128.1, WP_025394331.1, WP_025394777.1, WP_025394716.1, WP_025396678.1, WP_025392915.1, WP_025394721.1, WP_025396409.1, WP_025396461.1, WP_038614188.1, WP_025393921.1, WP_025396505.1, WP_025396636.1, WP_025398112.1